glycolysis III (from glucose) in Streptococcus sp. oral taxon 071 str. 73H25AP
Subsystem of Generated by homology with MetaCyc database (JunGeng/Microbiota-D3), a genome-scale metabolic model of Streptococcus sp. oral taxon 071 str. 73H25AP. It holds 10 reactions and 11 genes.

1. 2,3-bisphosphoglycerate-dependent phosphoglycerate mutase (RXN-15513), EC 5.4.2.11
   2-phospho-D-glycerate <=> 3-phospho-D-glycerate  (system)
   Genes: WP_000240123.1

2. phosphoglycerate kinase;3-phosphoglycerate kinase (PHOSGLYPHOS-RXN), EC 2.7.2.3
   ATP + 3-phospho-D-glycerate <=> ADP + 3-phospho-D-glyceroyl-phosphate  (system)
   Genes: WP_001096767.1

3. glyceraldehyde-3-phosphate dehydrogenase;NAD-dependent glyceraldehyde-3-phosphate dehydrogenase;NAD+-dependent glyceraldehyde-3-phosphate dehydrogenase;glyceraldehyde 3-phosphate dehydrogenase (GAPOXNPHOSPHN-RXN), EC 1.2.1.12
   D-glyceraldehyde 3-phosphate + NAD+ + phosphate <=> 3-phospho-D-glyceroyl-phosphate + NADH + H+  (system)
   Genes: WP_000260673.1

4. glucokinase;alpha-D-glucopyranose 6-kinase;ATP:D-glucose 6-phosphotransferase;hexokinase (GLUCOKIN-RXN), EC 2.7.1.1, 2.7.1.2
   ATP + D-Glucose => ADP + D-glucose-6-phosphate + H+  (system)
   Genes: WP_000078554.1 or WP_000150254.1

5. phosphohexose isomerase;phosphoglucose isomerase;glucose-6-phosphate isomerase;Glucose-6-phosphate isomerase;glucose 6-phosphate isomerase (PGLUCISOM-RXN), EC 5.3.1.9
   D-glucose-6-phosphate <=> beta-D-fructofuranose 6-phosphate  (system)
   Genes: WP_000018252.1

6. 6-phosphofructokinase;6-phosphofructose kinase (6PFRUCTPHOS-RXN), EC 2.7.1.11
   ATP + beta-D-fructofuranose 6-phosphate => ADP + beta-D-fructose 1,6-bisphosphate + H+  (system)
   Genes: WP_000820880.1

7. fructose-bisphosphate aldolase;fructose-1,6-bisphosphate aldolase;D-fructose-1,6-bisphosphate D-glyceraldehyde-3-phosphate-lyase (glycerone-phosphate-forming);fructose bisphosphate aldolase;D-fructose 1,6-bisphosphate aldolase (F16ALDOLASE-RXN), EC 4.1.2.13
   beta-D-fructose 1,6-bisphosphate <=> glycerone phosphate + D-glyceraldehyde 3-phosphate  (system)
   Genes: WP_001019007.1

8. triose phosphate isomerase;D-glyceraldehyde-3-phosphate aldose-ketose-isomerase;triosephosphate isomerase;triose-phosphate isomerase (TRIOSEPISOMERIZATION-RXN), EC 5.3.1.1
   D-glyceraldehyde 3-phosphate <=> glycerone phosphate  (system)
   Genes: WP_000087901.1

9. enolase;phosphoglycerate enolase;phosphopyruvate hydratase (2PGADEHYDRAT-RXN), EC 4.2.1.11
   2-phospho-D-glycerate <=> phosphoenolpyruvate + H2O  (system)
   Genes: WP_000022823.1

10. pyruvate kinase (PEPDEPHOS-RXN), EC 2.7.1.40
   ADP + phosphoenolpyruvate + H+ => ATP + pyruvate  (system)
   Genes: WP_001042792.1